Galactose metabolism in Turicibacter sanguinis
Subsystem of 154288.0 (lanl/friendlyNets), a genome-scale metabolic model of Turicibacter sanguinis. It holds 13 reactions and 16 genes.
The model file names no subsystems; reactions are grouped by the subsystem or pathway that their identifiers have in BiGG, VMH, KEGG or MetaCyc, so a group may be only a fragment of its pathway.

1. ATP:D-tagatose-6-phosphate 1-phosphotransferase (rxn02314_c0), EC 2.7.1.11, 2.7.1.144, 2.7.1.56
   D-Tagatose 6-phosphate + ATP -> D-Tagatose 1,6-biphosphate + ADP + H+  (cytosol)
   Genes: QJS17964.1

2. D-tagatose 1,6-bisphosphate D-glyceraldehyde-3-phosphate-lyase (glycerone-phosphate-forming) (rxn00787_c0), EC 4.1.2.40
   D-Tagatose 1,6-biphosphate <-> Glycerone-phosphate + Glyceraldehyde3-phosphate  (cytosol)
   Genes: QJS19588.1

3. UDPglucose 4-epimerase (rxn00214_c0), EC 5.1.3.2
   UDP-glucose <-> UDP-galactose  (cytosol)
   Genes: QJS19331.1 or QJS19719.1 or QJS18980.1

4. UDPglucose:alpha-D-galactose-1-phosphate uridylyltransferase (rxn00701_c0), EC 2.7.7.12
   UDP-glucose + D-Galactose 1-phosphate <-> UDP-galactose + Glucose-1-phosphate  (cytosol)
   Genes: QJS19330.1

5. Protein-N(pai)-phosphohistidine:sugar N(pai)-phosphotransferase (rxn06934_c0), EC 2.7.1.69
   Dulcose + Protein N-pros-phosphohistidine <-> Galactitol 1-phosphate + Protein histidine  (cytosol)
   Genes: QJS19750.1 or QJS19750.1 or QJS19750.1

6. N-Acetyl-D-galactosamine 6-phosphate amidohydrolase (rxn03504_c0), EC 3.5.1.25
   N-Acetyl-D-galactosamine 6-phosphate + H2O <-> D-Galactosamine 6-phosphate + Acetate  (cytosol)
   Genes: QJS20204.1 or QJS18904.1

7. a-galactosidase (stachyose) (rxn02596_c0), EC 3.2.1.22
   Stachyose + H2O -> Galactose + Melitose  (cytosol)
   Genes: QJS19094.1 or QJS20470.1 or QJS19315.1

8. melibiose galactohydrolase (rxn00817_c0), EC 3.2.1.22
   H2O + Melibiose <-> D-Glucose + Galactose  (cytosol)
   Genes: QJS19094.1 or QJS20470.1 or QJS19315.1

9. ATP:D-galactose 1-phosphotransferase (rxn00808_c0), EC 2.7.1.6
   ATP + Galactose -> ADP + H+ + D-Galactose 1-phosphate  (cytosol)
   Genes: QJS19329.1

10. UTP:alpha-D-galactose-1-phosphate uridylyltransferase (rxn00355_c0), EC 2.7.7.10
   D-Galactose 1-phosphate + UTP -> PPi + UDP-galactose  (cytosol)
   Genes: QJS19330.1

11. Raffinose galactohydrolase (rxn00818_c0), EC 3.2.1.22
   Melitose + H2O -> Sucrose + Galactose  (cytosol)
   Genes: QJS19094.1 or QJS20470.1 or QJS19315.1

12. sucrose glucohydrolase (rxn00575_c0), EC 3.2.1.10, 3.2.1.20, 3.2.1.48
   Sucrose + H2O -> D-Glucose + D-Fructose  (cytosol)
   Genes: QJS19304.1 or QJS18824.1 or QJS19422.1

13. rxn03838 (rxn03838_c0), EC 3.2.1.22
   Manninotriose + H2O -> Galactose + Melibiose  (cytosol)
   Genes: QJS19094.1 or QJS20470.1 or QJS19315.1

Genes: QJS17964.1, QJS19331.1, QJS19719.1, QJS18980.1, QJS19588.1, QJS19304.1, QJS18824.1, QJS19422.1, QJS19750.1, QJS19094.1, QJS20470.1, QJS19315.1, QJS19330.1, QJS20204.1, QJS18904.1, QJS19329.1